Pyridoxin (Vitamin B6) Biosynthesis in Borreliella burgdorferi B31
Subsystem of Borrelia burgdorferi B31 SEED model (ModelSEED/ProjectNotebooks), a genome-scale metabolic model of Borreliella burgdorferi B31. It holds 4 reactions and 2 genes.

1. ATP:pyridoxal 5'-phosphotransferase, EC 2.7.1.35
   ATP + Pyridoxal ⇌ ADP + Pyridoxal phosphate  (cytosol)
   Genes: peg.1152

2. D-erythrose 4-phosphate:NAD+ oxidoreductase, EC 1.2.1.72
   H2O + NAD + D-Erythrose4-phosphate ⇌ NADH + 2 H+ + 4-Phosphoerythronate  (cytosol)
   Genes: peg.441

3. ATP:pyridoxal 5'-phosphotransferase, EC 2.7.1.35
   ATP + Pyridoxol ⇌ ADP + Pyridoxine phosphate  (cytosol)
   Genes: peg.1152

4. ATP:pyridoxal 5'-phosphotransferase, EC 2.7.1.35
   ATP + PM ⇌ ADP + Pyridoxamine phosphate  (cytosol)
   Genes: peg.1152

Genes: peg.1152, peg.441